# Carbon metabolism - Alteromonas macleodii English Channel 673
KEGG pathway amg01200
Organism: Alteromonas macleodii English Channel 673 (Prokaryotes > Bacteria > other Gammaproteobacteria > Alteromonas)
The steps and any description are KEGG's general ones. This genome's genes are matched to them by orthology.
Class: Pathway map

[Pentose phosphate pathway (Pentose phosphate cycle) (module M00004, complete in this genome)]
1) beta-D-Glucose 6-phosphate => D-Glucono-1,5-lactone 6-phosphate. beta-D-Glucose 6-phosphate + NADP+ <=> D-Glucono-1,5-lactone 6-phosphate + NADPH + H+ (R02736, EC 1.1.1.363, 1.1.1.49). Catalysed by glucose-6-phosphate 1-dehydrogenase: AMEC673_11545. Alternatively: beta-D-Glucose 6-phosphate + NAD+ <=> D-Glucono-1,5-lactone 6-phosphate + NADH + H+ (R10907, EC 1.1.1.363). Catalysed by glucose-6-phosphate 1-dehydrogenase: AMEC673_11545.
2) D-Glucono-1,5-lactone 6-phosphate => 6-Phospho-D-gluconate. D-Glucono-1,5-lactone 6-phosphate + H2O <=> 6-Phospho-D-gluconate (R02035, EC 3.1.1.31). Catalysed by 6-phosphogluconolactonase: AMEC673_11540.
3) 6-Phospho-D-gluconate => D-Ribulose 5-phosphate. 6-Phospho-D-gluconate + NADP+ <=> D-Ribulose 5-phosphate + CO2 + NADPH + H+ (R01528, EC 1.1.1.44). Catalysed by 6-phosphogluconate dehydrogenase: AMEC673_11495. Alternatively: 6-Phospho-D-gluconate + NAD+ <=> D-Ribulose 5-phosphate + CO2 + NADH + H+ (R10221, EC 1.1.1.343). Catalysed by 6-phosphogluconate dehydrogenase: AMEC673_11495.
4) D-Ribulose 5-phosphate <=> D-Xylulose 5-phosphate (R01529, EC 5.1.3.1). Catalysed by ribulose-phosphate 3-epimerase: AMEC673_01735.
5) From the product of step 3: D-Ribulose 5-phosphate <=> D-Ribose 5-phosphate. D-Ribose 5-phosphate <=> D-Ribulose 5-phosphate (R01056, EC 5.3.1.6). Catalysed by ribose 5-phosphate isomerase A: AMEC673_14280.
6) D-Ribose 5-phosphate + D-Xylulose 5-phosphate <=> Sedoheptulose 7-phosphate + D-Glyceraldehyde 3-phosphate. Sedoheptulose 7-phosphate + D-Glyceraldehyde 3-phosphate <=> D-Ribose 5-phosphate + D-Xylulose 5-phosphate (R01641, EC 2.2.1.1). Catalysed by transketolase: AMEC673_03815.
7) Sedoheptulose 7-phosphate + D-Glyceraldehyde 3-phosphate <=> D-Erythrose 4-phosphate + D-Fructose 6-phosphate (R08575, EC 2.2.1.2). Catalysed by transaldolase: AMEC673_14785.
8) D-Erythrose 4-phosphate + D-Xylulose 5-phosphate <=> D-Fructose 6-phosphate + D-Glyceraldehyde 3-phosphate. D-Fructose 6-phosphate + D-Glyceraldehyde 3-phosphate <=> D-Erythrose 4-phosphate + D-Xylulose 5-phosphate (R01067, EC 2.2.1.1). Catalysed by transketolase: AMEC673_03815.
9) D-Fructose 6-phosphate <=> alpha-D-Glucose 6-phosphate. alpha-D-Glucose 6-phosphate <=> D-Fructose 6-phosphate (R13199, EC 5.3.1.9). Catalysed by glucose-6-phosphate isomerase: pgi (AMEC673_14790).
10) alpha-D-Glucose 6-phosphate <=> beta-D-Glucose 6-phosphate (R02739, EC 5.3.1.9). Catalysed by glucose-6-phosphate isomerase: pgi.

[Glycolysis (Embden-Meyerhof pathway), glucose => pyruvate (module M00001, complete in this genome)]
1) alpha-D-Glucose => alpha-D-Glucose 6-phosphate. ATP + alpha-D-Glucose <=> ADP + alpha-D-Glucose 6-phosphate (R01786, EC 2.7.1.2). Catalysed by glucokinase: AMEC673_11530.
2) alpha-D-Glucose 6-phosphate <=> D-Fructose 6-phosphate. Reaction R13199 (pgi), as in step 9 of module M00004.
3) D-Fructose 6-phosphate => D-Fructose 1,6-bisphosphate. ATP + D-Fructose 6-phosphate <=> ADP + D-Fructose 1,6-bisphosphate (R00756, EC 2.7.1.11). Catalysed by 6-phosphofructokinase 1: AMEC673_09645.
4) D-Fructose 1,6-bisphosphate <=> Glycerone phosphate + D-Glyceraldehyde 3-phosphate (R01068, EC 4.1.2.13). Catalysed by fructose-bisphosphate aldolase, class I: AMEC673_03830.
5) Glycerone phosphate <=> D-Glyceraldehyde 3-phosphate. D-Glyceraldehyde 3-phosphate <=> Glycerone phosphate (R01015, EC 5.3.1.1). Catalysed by triosephosphate isomerase (TIM): AMEC673_08770.
6) D-Glyceraldehyde 3-phosphate <=> 3-Phospho-D-glyceroyl phosphate. D-Glyceraldehyde 3-phosphate + Orthophosphate + NAD+ <=> 3-Phospho-D-glyceroyl phosphate + NADH + H+ (R01061, EC 1.2.1.12). Catalysed by glyceraldehyde 3-phosphate dehydrogenase (phosphorylating): AMEC673_11480, AMEC673_11515.
7) 3-Phospho-D-glyceroyl phosphate <=> 3-Phospho-D-glycerate. ATP + 3-Phospho-D-glycerate <=> ADP + 3-Phospho-D-glyceroyl phosphate (R01512, EC 2.7.2.3). Catalysed by phosphoglycerate kinase: pgk (AMEC673_03825).
8) 3-Phospho-D-glycerate <=> 2-Phospho-D-glycerate. 2-Phospho-D-glycerate <=> 3-Phospho-D-glycerate (R01518, EC 5.4.2.11). Catalysed by 2,3-bisphosphoglycerate-dependent phosphoglycerate mutase: AMEC673_01435.
9) 2-Phospho-D-glycerate <=> Phosphoenolpyruvate. 2-Phospho-D-glycerate <=> Phosphoenolpyruvate + H2O (R00658, EC 4.2.1.11). Catalysed by enolase 1/2/3: eno (AMEC673_04310).
10) Phosphoenolpyruvate => Pyruvate. ATP + Pyruvate <=> ADP + Phosphoenolpyruvate (R00200, EC 2.7.1.40). Catalysed by pyruvate kinase: AMEC673_11555.

[Citrate cycle (TCA cycle, Krebs cycle) (module M00009, complete in this genome)]
1) Acetyl-CoA + Oxaloacetate <=> Citrate. Citrate + CoA <=> Acetyl-CoA + H2O + Oxaloacetate (R00351, EC 2.3.3.1, 2.3.3.5). Catalysed by citrate synthase: AMEC673_09410; 2-methylcitrate synthase: AMEC673_15050.
2) Citrate => Isocitrate. Citrate <=> cis-Aconitate + H2O (R01325, EC 4.2.1.3). Catalysed by aconitate hydratase: AMEC673_01445; aconitate hydratase 2 / 2-methylisocitrate dehydratase: AMEC673_03325, AMEC673_03350. Then: Isocitrate <=> cis-Aconitate + H2O (R01900, EC 4.2.1.3). Catalysed by aconitate hydratase: AMEC673_01445; aconitate hydratase 2 / 2-methylisocitrate dehydratase: AMEC673_03325, AMEC673_03350. Alternatively: Citrate <=> Isocitrate (R01324, EC 4.2.1.3). Catalysed by aconitate hydratase: AMEC673_01445; aconitate hydratase 2 / 2-methylisocitrate dehydratase: AMEC673_03325, AMEC673_03350.
3) Isocitrate => 2-Oxoglutarate. Isocitrate + NADP+ <=> Oxalosuccinate + NADPH + H+ (R01899, EC 1.1.1.42). Catalysed by isocitrate dehydrogenase: AMEC673_08570. Then: Oxalosuccinate <=> 2-Oxoglutarate + CO2 (R00268, EC 1.1.1.42). Catalysed by isocitrate dehydrogenase: AMEC673_08570. Alternatively: Isocitrate + NADP+ <=> 2-Oxoglutarate + CO2 + NADPH + H+ (R00267, EC 1.1.1.42). Catalysed by isocitrate dehydrogenase: AMEC673_08570. Alternatively: Isocitrate + NAD+ <=> 2-Oxoglutarate + CO2 + NADH + H+ (R00709, EC 1.1.1.41). Catalysed by isocitrate dehydrogenase (NAD+): AMEC673_04470.
4) 2-Oxoglutarate + Enzyme N6-(lipoyl)lysine => [Dihydrolipoyllysine-residue succinyltransferase] S-succinyldihydrolipoyllysine. 2-Oxoglutarate + Thiamin diphosphate <=> 3-Carboxy-1-hydroxypropyl-ThPP + CO2 (R00621, EC 1.2.4.2). Catalysed by 2-oxoglutarate dehydrogenase E1 component: sucA (AMEC673_09435). Then: 3-Carboxy-1-hydroxypropyl-ThPP + Enzyme N6-(lipoyl)lysine <=> [Dihydrolipoyllysine-residue succinyltransferase] S-succinyldihydrolipoyllysine + Thiamin diphosphate (R03316, EC 1.2.4.2). Catalysed by 2-oxoglutarate dehydrogenase E1 component: sucA. Alternatively: 2-Oxoglutarate + Enzyme N6-(lipoyl)lysine <=> [Dihydrolipoyllysine-residue succinyltransferase] S-succinyldihydrolipoyllysine + CO2 (R01700, EC 1.2.4.2). Catalysed by 2-oxoglutarate dehydrogenase E1 component: sucA.
5) [Dihydrolipoyllysine-residue succinyltransferase] S-succinyldihydrolipoyllysine => Succinyl-CoA + Enzyme N6-(dihydrolipoyl)lysine. Succinyl-CoA + Enzyme N6-(dihydrolipoyl)lysine <=> CoA + [Dihydrolipoyllysine-residue succinyltransferase] S-succinyldihydrolipoyllysine (R02570, EC 2.3.1.61). Catalysed by 2-oxoglutarate dehydrogenase E2 component (dihydrolipoamide succinyltransferase): AMEC673_09440.
6) Enzyme N6-(dihydrolipoyl)lysine => Enzyme N6-(lipoyl)lysine. Enzyme N6-(dihydrolipoyl)lysine + NAD+ <=> Enzyme N6-(lipoyl)lysine + NADH + H+ (R07618, EC 1.8.1.4). Catalysed by dihydrolipoyl dehydrogenase: AMEC673_14340.
7) Succinyl-CoA <=> Succinate. ATP + Succinate + CoA <=> ADP + Orthophosphate + Succinyl-CoA (R00405, EC 6.2.1.5). Catalysed by succinyl-CoA synthetase alpha subunit: AMEC673_09450; succinyl-CoA synthetase beta subunit: AMEC673_09445.
8) Succinate <=> Fumarate. Quinone + Succinate <=> Hydroquinone + Fumarate (R02164, EC 1.3.5.1). Catalysed by succinate dehydrogenase flavoprotein subunit: sdhA (AMEC673_09425); succinate dehydrogenase iron-sulfur subunit: AMEC673_09430; succinate dehydrogenase cytochrome b subunit: AMEC673_09415; succinate dehydrogenase membrane anchor subunit: AMEC673_09420.
9) Fumarate <=> (S)-Malate. (S)-Malate <=> Fumarate + H2O (R01082, EC 4.2.1.2). Catalysed by fumarate hydratase, class I: AMEC673_09760; fumarate hydratase, class II: AMEC673_15255.
10) (S)-Malate <=> Oxaloacetate. (S)-Malate + NAD+ <=> Oxaloacetate + NADH + H+ (R00342, EC 1.1.1.37). Catalysed by malate dehydrogenase: AMEC673_16555.

[Methylcitrate cycle (module M00982, complete in this genome)]
1) Oxaloacetate + Propanoyl-CoA <=> 2-Methylcitrate. 2-Methylcitrate + CoA <=> Propanoyl-CoA + Oxaloacetate + H2O (R00931, EC 2.3.3.5). Catalysed by 2-methylcitrate synthase: AMEC673_15050.
2) 2-Methylcitrate => 2-Methyl-trans-aconitate. 2-Methylcitrate <=> 2-Methyl-trans-aconitate + H2O (R11263, EC 4.2.1.117). Catalysed by 2-methylcitrate dehydratase (2-methyl-trans-aconitate forming): AMEC673_15055.
3) 2-Methyl-trans-aconitate <=> (Z)-But-2-ene-1,2,3-tricarboxylate (R11264, EC 5.3.3.-). Catalysed by 2-methylaconitate isomerase: AMEC673_15060.
4) (Z)-But-2-ene-1,2,3-tricarboxylate <=> (2S,3R)-3-Hydroxybutane-1,2,3-tricarboxylate. (2S,3R)-3-Hydroxybutane-1,2,3-tricarboxylate <=> (Z)-But-2-ene-1,2,3-tricarboxylate + H2O (R04425, EC 4.2.1.99). Catalysed by aconitate hydratase 2 / 2-methylisocitrate dehydratase: AMEC673_03325, AMEC673_03350; aconitate hydratase A / 2-methylisocitrate dehydratase: AMEC673_01445.
5) (2S,3R)-3-Hydroxybutane-1,2,3-tricarboxylate <=> Succinate. (2S,3R)-3-Hydroxybutane-1,2,3-tricarboxylate <=> Pyruvate + Succinate (R00409, EC 4.1.3.30). Catalysed by isocitrate/methylisocitrate lyase: AMEC673_13355; methylisocitrate lyase: prpB (AMEC673_15045).
6) Succinate <=> Fumarate. Reaction R02164 (sdhA, AMEC673_09430, AMEC673_09415, AMEC673_09420), as in step 8 of module M00009.
7) Fumarate <=> (S)-Malate. Reaction R01082 (AMEC673_09760, AMEC673_15255), as in step 9 of module M00009.
8) (S)-Malate <=> Oxaloacetate. Reaction R00342 (AMEC673_16555), as in step 10 of module M00009.

[Glyoxylate cycle (module M00012, complete in this genome)]
1) Acetyl-CoA + Oxaloacetate <=> Citrate. Reaction R00351 (AMEC673_09410, AMEC673_15050), as in step 1 of module M00009.
2) Citrate => cis-Aconitate. Reaction R01325 (AMEC673_01445, AMEC673_03325, AMEC673_03350), as in step 2 of module M00009.
3) cis-Aconitate => Isocitrate. Reaction R01900 (AMEC673_01445, AMEC673_03325, AMEC673_03350), as in step 2 of module M00009.
4) Isocitrate => Glyoxylate. Isocitrate <=> Succinate + Glyoxylate (R00479, EC 4.1.3.1). Catalysed by isocitrate/methylisocitrate lyase: AMEC673_13355.
5) Acetyl-CoA + Glyoxylate <=> (S)-Malate. (S)-Malate + CoA <=> Acetyl-CoA + H2O + Glyoxylate (R00472, EC 2.3.3.9). Catalysed by malate synthase: AMEC673_13365.
6) (S)-Malate <=> Oxaloacetate. Reaction R00342 (AMEC673_16555), as in step 10 of module M00009.

[Entner-Doudoroff pathway, glucose-6P => glyceraldehyde-3P + pyruvate (module M00008, complete in this genome)]
1) beta-D-Glucose 6-phosphate => D-Glucono-1,5-lactone 6-phosphate. Reaction R02736 (AMEC673_11545), as in step 1 of module M00004.
2) D-Glucono-1,5-lactone 6-phosphate => 6-Phospho-D-gluconate. Reaction R02035 (AMEC673_11540), as in step 2 of module M00004.
3) 6-Phospho-D-gluconate => 2-Dehydro-3-deoxy-6-phospho-D-gluconate. 6-Phospho-D-gluconate <=> 2-Dehydro-3-deoxy-6-phospho-D-gluconate + H2O (R02036, EC 4.2.1.12). Catalysed by phosphogluconate dehydratase: AMEC673_11535.
4) 2-Dehydro-3-deoxy-6-phospho-D-gluconate <=> D-Glyceraldehyde 3-phosphate + Pyruvate (R05605, EC 4.1.2.14). Catalysed by 2-dehydro-3-deoxyphosphogluconate aldolase / (4S)-4-hydroxy-2-oxoglutarate aldolase: AMEC673_11525, AMEC673_11670.

[Glycine cleavage system (module M00621, complete in this genome)]
1) Glycine + Lipoylprotein <=> [Protein]-S8-aminomethyldihydrolipoyllysine + CO2 (R03425, EC 1.4.4.2). Catalysed by glycine cleavage system P protein (glycine dehydrogenase): AMEC673_14155.
2) [Protein]-S8-aminomethyldihydrolipoyllysine + Tetrahydrofolate <=> Dihydrolipoylprotein + 5,10-Methylenetetrahydrofolate + Ammonia (R04125, EC 2.1.2.10). Catalysed by glycine cleavage system T protein (aminomethyltransferase): gcvT (AMEC673_14165).
3) Dihydrolipoylprotein => Lipoylprotein. Dihydrolipoylprotein + NAD+ <=> Lipoylprotein + NADH + H+ (R03815, EC 1.8.1.4). Catalysed by dihydrolipoyl dehydrogenase: AMEC673_14340.
4) From the substrate of step 2: Glycine + Tetrahydrofolate => Ammonia + 5,10-Methylenetetrahydrofolate. Glycine + Tetrahydrofolate + NAD+ <=> 5,10-Methylenetetrahydrofolate + Ammonia + CO2 + NADH + H+ (R01221, EC 1.4.1.27). Catalysed by glycine cleavage system P protein (glycine dehydrogenase): AMEC673_14155; dihydrolipoyl dehydrogenase: AMEC673_14340; glycine cleavage system T protein (aminomethyltransferase): gcvT; glycine cleavage system H protein: AMEC673_14160.

[Serine biosynthesis, glycerate-3P => serine (module M00020, complete in this genome)]
1) 3-Phospho-D-glycerate => 3-Phosphonooxypyruvate. 3-Phospho-D-glycerate + NAD+ <=> 3-Phosphonooxypyruvate + NADH + H+ (R01513, EC 1.1.1.95). Catalysed by D-3-phosphoglycerate dehydrogenase / 2-oxoglutarate reductase: AMEC673_14285.
2) 3-Phosphonooxypyruvate => O-Phospho-L-serine. O-Phospho-L-serine + 2-Oxoglutarate <=> 3-Phosphonooxypyruvate + L-Glutamate (R04173, EC 2.6.1.52). Catalysed by phosphoserine aminotransferase: AMEC673_10425.
3) O-Phospho-L-serine => L-Serine. O-Phospho-L-serine + H2O <=> L-Serine + Orthophosphate (R00582, EC 3.1.3.3). Catalysed by phosphoserine phosphatase: AMEC673_12785.

[Cysteine biosynthesis, serine => cysteine (module M00021, complete in this genome)]
1) L-Serine => O-Acetyl-L-serine. L-Serine + Acetyl-CoA <=> O-Acetyl-L-serine + CoA (R00586, EC 2.3.1.30). Catalysed by serine O-acetyltransferase: AMEC673_00770, AMEC673_13215.
2) O-Acetyl-L-serine + Hydrogen sulfide => L-Cysteine. O-Acetyl-L-serine + Hydrogen sulfide <=> L-Cysteine + Acetate (R00897, EC 2.5.1.47). Catalysed by cysteine synthase: AMEC673_10660.

[Phosphate acetyltransferase-acetate kinase pathway, acetyl-CoA => acetate (module M00579, complete in this genome)]
1) Acetyl-CoA <=> Acetyl phosphate. Acetyl-CoA + Orthophosphate <=> CoA + Acetyl phosphate (R00230, EC 2.3.1.8). Catalysed by phosphate acetyltransferase: AMEC673_06775.
2) Acetyl phosphate <=> Acetate. ATP + Acetate <=> ADP + Acetyl phosphate (R00315, EC 2.7.2.1). Catalysed by acetate kinase: AMEC673_06770.

[Reductive pentose phosphate cycle (Calvin cycle) (module M00165, partly present)]
1) CO2 + D-Ribulose 1,5-bisphosphate => 3-Phospho-D-glycerate. Reaction R00024. No gene is listed for this step.
2) 3-Phospho-D-glycerate <=> 3-Phospho-D-glyceroyl phosphate. Reaction R01512 (pgk), as in step 7 of module M00001.
3) 3-Phospho-D-glyceroyl phosphate <=> D-Glyceraldehyde 3-phosphate. Reaction R01061 (AMEC673_11480, AMEC673_11515), as in step 6 of module M00001.
4) D-Glyceraldehyde 3-phosphate <=> Glycerone phosphate. Reaction R01015 (AMEC673_08770), as in step 5 of module M00001.
5) D-Glyceraldehyde 3-phosphate + Glycerone phosphate <=> D-Fructose 1,6-bisphosphate. Reaction R01068 (AMEC673_03830), as in step 4 of module M00001.
6) D-Fructose 1,6-bisphosphate => D-Fructose 6-phosphate. D-Fructose 1,6-bisphosphate + H2O <=> D-Fructose 6-phosphate + Orthophosphate (R00762, EC 3.1.3.11). Catalysed by fructose-1,6-bisphosphatase I: AMEC673_00845.
7) D-Fructose 6-phosphate + D-Glyceraldehyde 3-phosphate <=> D-Erythrose 4-phosphate + D-Xylulose 5-phosphate. Reaction R01067 (AMEC673_03815), as in step 8 of module M00004.
8) D-Erythrose 4-phosphate + Glycerone phosphate => Sedoheptulose 1,7-bisphosphate. Sedoheptulose 1,7-bisphosphate <=> Glycerone phosphate + D-Erythrose 4-phosphate (R01829, EC 4.1.2.13). Catalysed by fructose-bisphosphate aldolase, class I: AMEC673_03830.
9) From the product of step 7: D-Erythrose 4-phosphate + D-Fructose 6-phosphate <=> Sedoheptulose 7-phosphate + D-Glyceraldehyde 3-phosphate. Reaction R08575 (AMEC673_14785), as in step 7 of module M00004.
10) From the product of step 8: Sedoheptulose 1,7-bisphosphate => Sedoheptulose 7-phosphate. Reaction R01845. No gene is listed for this step.
11) Sedoheptulose 7-phosphate + D-Glyceraldehyde 3-phosphate <=> D-Ribose 5-phosphate + D-Xylulose 5-phosphate. Reaction R01641 (AMEC673_03815), as in step 6 of module M00004.
12) D-Ribose 5-phosphate <=> D-Ribulose 5-phosphate. Reaction R01056 (AMEC673_14280), as in step 5 of module M00004.
13) From the product of step 11: D-Xylulose 5-phosphate <=> D-Ribulose 5-phosphate. Reaction R01529 (AMEC673_01735), as in step 4 of module M00004.
14) D-Ribulose 5-phosphate => D-Ribulose 1,5-bisphosphate. ATP + D-Ribulose 5-phosphate <=> ADP + D-Ribulose 1,5-bisphosphate (R01523, EC 2.7.1.19). Catalysed by phosphoribulokinase: AMEC673_18885.

[Photorespiration (module M00532, partly present)]
1) D-Ribulose 1,5-bisphosphate => 2-Phosphoglycolate + 3-Phospho-D-glycerate. Reaction R03140. No gene is listed for this step.
2) 2-Phosphoglycolate => Glycolate. Reaction R01334. No gene is listed for this step.
3) Glycolate + Oxygen => Glyoxylate + Hydrogen peroxide. Reaction R00475. No gene is listed for this step.
4) Hydrogen peroxide => Oxygen. 2 Hydrogen peroxide <=> Oxygen + 2 H2O (R00009, EC 1.11.1.6). Catalysed by catalase: AMEC673_01825, AMEC673_11775, AMEC673_16745.
5) From the product of step 3: Glyoxylate + L-Glutamate => 2-Oxoglutarate + Glycine. Glycine + 2-Oxoglutarate <=> Glyoxylate + L-Glutamate (R00372, EC 2.6.1.44). Catalysed by alanine-glyoxylate transaminase / serine-glyoxylate transaminase / serine-pyruvate transaminase: AMEC673_09810.
  Alternative to step 5: Glyoxylate => Glycine. L-Alanine + Glyoxylate <=> Pyruvate + Glycine (R00369, EC 2.6.1.44). Catalysed by alanine-glyoxylate transaminase / serine-glyoxylate transaminase / serine-pyruvate transaminase: AMEC673_09810.
6) Glycine => L-Serine. 5,10-Methylenetetrahydrofolate + Glycine + H2O <=> Tetrahydrofolate + L-Serine (R00945, EC 2.1.2.1). Catalysed by glycine hydroxymethyltransferase: glyA (AMEC673_02300), glyA (AMEC673_12755).
7) L-Serine + Glyoxylate <=> Hydroxypyruvate + Glycine (R00588, EC 2.6.1.45). Catalysed by alanine-glyoxylate transaminase / serine-glyoxylate transaminase / serine-pyruvate transaminase: AMEC673_09810.
8) Hydroxypyruvate => D-Glycerate. D-Glycerate + NAD+ <=> Hydroxypyruvate + NADH + H+ (R01388, EC 1.1.1.29). Catalysed by glycerate dehydrogenase: AMEC673_19320.
9) D-Glycerate => 3-Phospho-D-glycerate. ATP + D-Glycerate <=> ADP + 3-Phospho-D-glycerate (R01514, EC 2.7.1.31). Catalysed by D-glycerate 3-kinase: AMEC673_10605.
10) From the product of step 7: Glycine => Ammonia. Reaction R01221 (AMEC673_14155, AMEC673_14340, gcvT, AMEC673_14160), as in step 4 of module M00621.

[C4-dicarboxylic acid cycle, phosphoenolpyruvate carboxykinase type (module M00170, partly present)]
1) Phosphoenolpyruvate => Oxaloacetate. Orthophosphate + Oxaloacetate <=> H2O + Phosphoenolpyruvate + CO2 (R00345, EC 4.1.1.31). Catalysed by phosphoenolpyruvate carboxylase: AMEC673_16550.
2) Oxaloacetate <=> L-Aspartate. Reaction R00355. No gene is listed for this step.
3) L-Aspartate <=> Oxaloacetate. Reaction R00355. No gene is listed for this step.
4) Oxaloacetate => Phosphoenolpyruvate. ATP + Oxaloacetate <=> ADP + Phosphoenolpyruvate + CO2 (R00341, EC 4.1.1.49). Catalysed by phosphoenolpyruvate carboxykinase (ATP): AMEC673_18915.

[Further reactions]
  Acetyl-CoA => Malonyl-CoA. ATP + Acetyl-CoA + HCO3- <=> ADP + Orthophosphate + Malonyl-CoA (R00742, EC 6.4.1.2). Catalysed by acetyl-CoA carboxylase, biotin carboxylase subunit: AMEC673_18785; acetyl-CoA carboxylase carboxyl transferase subunit alpha: AMEC673_04635; acetyl-CoA carboxylase carboxyl transferase subunit beta: AMEC673_11985; acetyl-CoA carboxylase biotin carboxyl carrier protein: AMEC673_18780.
  3-Hydroxypropionyl-CoA => Propenoyl-CoA. 3-Hydroxypropionyl-CoA <=> Propenoyl-CoA + H2O (R03045, EC 4.2.1.17). Catalysed by 3-hydroxyacyl-CoA dehydrogenase / enoyl-CoA hydratase / 3-hydroxybutyryl-CoA epimerase: fadJ (AMEC673_05875); 3-hydroxyacyl-CoA dehydrogenase / enoyl-CoA hydratase / 3-hydroxybutyryl-CoA epimerase / enoyl-CoA isomerase: fadB (AMEC673_02395).
  Crotonoyl-CoA <=> (S)-3-Hydroxybutanoyl-CoA. (S)-3-Hydroxybutanoyl-CoA <=> Crotonoyl-CoA + H2O (R03026, EC 4.2.1.17). Catalysed by 3-hydroxyacyl-CoA dehydrogenase / enoyl-CoA hydratase / 3-hydroxybutyryl-CoA epimerase: fadJ; 3-hydroxyacyl-CoA dehydrogenase / enoyl-CoA hydratase / 3-hydroxybutyryl-CoA epimerase / enoyl-CoA isomerase: fadB.
  (S)-3-Hydroxybutanoyl-CoA <=> Acetoacetyl-CoA. (S)-3-Hydroxybutanoyl-CoA + NAD+ <=> Acetoacetyl-CoA + NADH + H+ (R01975, EC 1.1.1.35). Catalysed by 3-hydroxyacyl-CoA dehydrogenase / enoyl-CoA hydratase / 3-hydroxybutyryl-CoA epimerase: fadJ; 3-hydroxyacyl-CoA dehydrogenase / enoyl-CoA hydratase / 3-hydroxybutyryl-CoA epimerase / enoyl-CoA isomerase: fadB; 3-hydroxyacyl-CoA dehydrogenase: AMEC673_08085.
  Acetoacetyl-CoA <=> Acetyl-CoA. 2 Acetyl-CoA <=> CoA + Acetoacetyl-CoA (R00238, EC 2.3.1.16, 2.3.1.9). Catalysed by acetyl-CoA C-acetyltransferase: AMEC673_07695, AMEC673_08090.
  Pyruvate => Phosphoenolpyruvate. ATP + Pyruvate + H2O <=> AMP + Phosphoenolpyruvate + Orthophosphate (R00199, EC 2.7.9.2). Catalysed by pyruvate, water dikinase: AMEC673_08505.
  (S)-Malate <=> Pyruvate. (S)-Malate + NAD+ <=> Pyruvate + CO2 + NADH + H+ (R00214, EC 1.1.1.38). Catalysed by malate dehydrogenase (oxaloacetate-decarboxylating): AMEC673_01805.
  Acetate => Acetyl-CoA. ATP + Acetate + CoA <=> AMP + Diphosphate + Acetyl-CoA (R00235, EC 6.2.1.1). Catalysed by acetyl-CoA synthetase: AMEC673_16675.
  10-Formyltetrahydrofolate => 5,10-Methenyltetrahydrofolate. 5,10-Methenyltetrahydrofolate + H2O <=> 10-Formyltetrahydrofolate + H+ (R01655, EC 3.5.4.9). Catalysed by methylenetetrahydrofolate dehydrogenase (NADP+) / methenyltetrahydrofolate cyclohydrolase: AMEC673_13050.
  5,10-Methenyltetrahydrofolate => 5,10-Methylenetetrahydrofolate. 5,10-Methylenetetrahydrofolate + NADP+ <=> 5,10-Methenyltetrahydrofolate + NADPH (R01220, EC 1.5.1.5). Catalysed by methylenetetrahydrofolate dehydrogenase (NADP+) / methenyltetrahydrofolate cyclohydrolase: AMEC673_13050.
  5,10-Methylenetetrahydrofolate => 5-Methyltetrahydrofolate. 5-Methyltetrahydrofolate + NAD+ <=> 5,10-Methylenetetrahydrofolate + NADH + H+ (R07168, EC 1.5.1.54). Catalysed by methylenetetrahydrofolate reductase (NADH): AMEC673_17350.
  3-Oxopropanoate => Acetyl-CoA. 3-Oxopropanoate + CoA + NAD+ <=> Acetyl-CoA + CO2 + NADH + H+ (R00705, EC 1.2.1.18, 1.2.1.27). Catalysed by malonate-semialdehyde dehydrogenase (acetylating) / methylmalonate-semialdehyde dehydrogenase: AMEC673_15885, AMEC673_16405.
  3-Oxopropanoate => Acetyl-CoA. 3-Oxopropanoate + CoA + NADP+ <=> Acetyl-CoA + CO2 + NADPH + H+ (R00706, EC 1.2.1.18). Catalysed by malonate-semialdehyde dehydrogenase (acetylating) / methylmalonate-semialdehyde dehydrogenase: AMEC673_15885, AMEC673_16405.
  2-Dehydro-3-deoxy-D-gluconate => 2-Dehydro-3-deoxy-6-phospho-D-gluconate. ATP + 2-Dehydro-3-deoxy-D-gluconate <=> ADP + 2-Dehydro-3-deoxy-6-phospho-D-gluconate (R01541, EC 2.7.1.45). Catalysed by 2-dehydro-3-deoxygluconokinase: AMEC673_11675.
  (S)-Malate <=> Pyruvate + CO2. (S)-Malate + NADP+ <=> Pyruvate + CO2 + NADPH + H+ (R00216, EC 1.1.1.40). Catalysed by malate dehydrogenase (oxaloacetate-decarboxylating)(NADP+): AMEC673_17340.
  D-Ribose 5-phosphate <=> 5-Phospho-alpha-D-ribose 1-diphosphate. ATP + D-Ribose 5-phosphate <=> AMP + 5-Phospho-alpha-D-ribose 1-diphosphate (R01049, EC 2.7.6.1). Catalysed by ribose-phosphate pyrophosphokinase: AMEC673_06920.
  Pyruvate => Acetyl-CoA. Pyruvate + CoA + NAD+ <=> Acetyl-CoA + CO2 + NADH + H+ (R00209, EC 1.2.1.104). Catalysed by pyruvate dehydrogenase E1 component: aceE (AMEC673_14350); dihydrolipoyl dehydrogenase: AMEC673_14340; pyruvate dehydrogenase E2 component (dihydrolipoyllysine-residue acetyltransferase): AMEC673_14345.
  Crotonoyl-CoA => Butanoyl-CoA. Butanoyl-CoA + NAD+ <=> Crotonoyl-CoA + NADH + H+ (R01171, EC 1.3.1.44). Catalysed by enoyl-[acyl-carrier protein] reductase / trans-2-enoyl-CoA reductase (NAD+): AMEC673_16540.
  2-Oxoglutarate => Succinyl-CoA. 2-Oxoglutarate + CoA + NAD+ <=> Succinyl-CoA + CO2 + NADH + H+ (R08549, EC 1.2.1.105). Catalysed by 2-oxoglutarate dehydrogenase E1 component: sucA; dihydrolipoyl dehydrogenase: AMEC673_14340; 2-oxoglutarate dehydrogenase E2 component (dihydrolipoamide succinyltransferase): AMEC673_09440.
  alpha-D-Glucose 6-phosphate <=> beta-D-Fructose 6-phosphate (R02740, EC 5.3.1.9). Catalysed by glucose-6-phosphate isomerase: pgi.
  L-Serine => Ammonia + Pyruvate. L-Serine <=> Pyruvate + Ammonia (R00220, EC 4.3.1.17, 4.3.1.19). Catalysed by L-serine dehydratase: AMEC673_09745; threonine dehydratase: AMEC673_16330, AMEC673_19250.
  D-Gluconic acid => 6-Phospho-D-gluconate. ATP + D-Gluconic acid <=> ADP + 6-Phospho-D-gluconate (R01737, EC 2.7.1.12). Catalysed by gluconokinase: AMEC673_16465.
  Formaldehyde => Formate. S-Formylglutathione + H2O <=> Formate + Glutathione (R00527, EC 3.1.2.12). Catalysed by S-formylglutathione hydrolase: AMEC673_16190.
  Formaldehyde => Formate. S-(Hydroxymethyl)glutathione + NAD+ <=> S-Formylglutathione + NADH + H+ (R06983, EC 1.1.1.284). Catalysed by S-(hydroxymethyl)glutathione dehydrogenase / alcohol dehydrogenase: AMEC673_14830.

[Modules complete in this genome]
  Serine biosynthesis, glycerate-3P => serine (M00020)
  Cysteine biosynthesis, serine => cysteine (M00021)
  Citrate cycle, first carbon oxidation, oxaloacetate => 2-oxoglutarate (M00010)
  Citrate cycle, second carbon oxidation, 2-oxoglutarate => oxaloacetate (M00011)
  Glyoxylate cycle (M00012)
  Glycolysis, core module involving three-carbon compounds (M00002)
  Pentose phosphate pathway (Pentose phosphate cycle) (M00004)
  PRPP biosynthesis, ribose-5P => PRPP (M00005)
  Pentose phosphate pathway, oxidative phase, glucose-6P => ribulose-5P (M00006)
  Glycolysis (Embden-Meyerhof pathway), glucose => pyruvate (M00001)
  Pentose phosphate pathway, non-oxidative phase, fructose-6P => ribose-5P (M00007)
  Entner-Doudoroff pathway, glucose-6P => glyceraldehyde-3P + pyruvate (M00008)
  Citrate cycle (TCA cycle, Krebs cycle) (M00009)
  Glycine cleavage system (M00621)
  Phosphate acetyltransferase-acetate kinase pathway, acetyl-CoA => acetate (M00579)
  CAM (Crassulacean acid metabolism), dark (M00168)
  Pyruvate oxidation, pyruvate => acetyl-CoA (M00307)
  Methylcitrate cycle (M00982)
